Thiamine metabolism in Bacteroides dorei ERR2230082
Subsystem of AGORA2 Bacteroides dorei ERR2230082, a genome-scale metabolic model of Bacteroides dorei ERR2230082, version 2.01. It holds 8 reactions and 8 genes.

- 5-amino-1-(5-phospho-D-ribosyl)imidazole + Water => 4-Amino-5-hydroxymethyl-2-methylpyrimidine + glycolaldehyde + 0.5 O2 + hydrogenphosphate in the cytosol. 4-amino-5-hydroxymethyl-2-methylpyrimidine synthetase, encoded by ERR2230082.contigs.RAST.CDS.1320.
- 4-Amino-5-hydroxymethyl-2-methylpyrimidine + ATP => 4-Amino-2-methyl-5-phosphomethylpyrimidine + ADP + proton in the cytosol. hydroxymethylpyrimidine kinase (ATP) (EC 2.7.1.49), encoded by ERR2230082.contigs.RAST.CDS.826.
- 4-Amino-2-methyl-5-phosphomethylpyrimidine + ATP => 2-Methyl-4-amino-5-hydroxymethylpyrimidine diphosphate + ADP in the cytosol. phosphomethylpyrimidine kinase (EC 2.7.4.7), encoded by ERR2230082.contigs.RAST.CDS.826.
- 2-Methyl-4-amino-5-hydroxymethylpyrimidine diphosphate + 4-Methyl-5-(2-phosphoethyl)-thiazole + proton => Diphosphate + Thiamin monophosphate in the cytosol. thiamine-phosphate diphosphorylase (EC 2.5.1.3), encoded by ERR2230082.contigs.RAST.CDS.1322.
- ATP + Thiamin monophosphate => ADP + Thiamine diphosphate in the cytosol. thiamine-phosphate kinase (EC 2.7.4.16), encoded by ERR2230082.contigs.RAST.CDS.55.
- 5-amino-1-(5-phospho-D-ribosyl)imidazole + Water + Nicotinamide adenine dinucleotide => 4-Amino-2-methyl-5-phosphomethylpyrimidine + 2 Formate + 3 proton + Nicotinamide adenine dinucleotide - reduced in the cytosol. 4-amino-2-methyl-5-phosphomethylpyrimidine synthetase, no gene assigned.
- ATP + L-cysteine + 1-deoxy-D-xylulose 5-phosphate + L-tyrosine => 4-Hydroxy-benzyl alcohol + 4-Methyl-5-(2-phosphoethyl)-thiazole + L-alanine + AMP + Carbon dioxide + Water + proton + Diphosphate in the cytosol. thiazole phosphate synthesis, encoded by unknown gene and ERR2230082.contigs.RAST.CDS.1323 and unknown genes and ERR2230082.contigs.RAST.CDS.1321 and ERR2230082.contigs.RAST.CDS.1316.
- ATP + Thiamin => AMP + proton + Thiamine diphosphate in the cytosol. Thiamin Pyrophosphokinase (Ec 2.7.6.2), encoded by ERR2230082.contigs.RAST.CDS.1626.